A KEGG organism pathway
Organism: Psychrobacter sp. P11G5 (Prokaryotes > Bacteria > other Gammaproteobacteria > Psychrobacter)
Projected from a reference pathway through KEGG orthologs, so not all of it need apply to this organism.

Reactions:
- L-Methionine => S-Adenosyl-L-methionine. Orthophosphate + Diphosphate + S-Adenosyl-L-methionine <=> ATP + L-Methionine + H2O (R00177, EC 2.5.1.6). Catalysed by S-adenosylmethionine synthetase: AK825_04530.
- 3-Dehydroshikimate => 3,5-Dehydroshikimate. 3-Dehydroshikimate + NADP+ <=> 3,5-Dehydroshikimate + NADPH + H+ (R12885, EC 1.1.1.25). Catalysed by shikimate dehydrogenase: AK825_00835.

This pathway is Biosynthesis of various plant secondary metabolites - Psychrobacter sp. P11G5.
KEGG pathway psyg00999
Class: Metabolism > Biosynthesis of other secondary metabolites
